A KEGG organism pathway
Organism: Salmonella enterica subsp. enterica serovar Paratyphi A ATCC9150 (Prokaryotes > Bacteria > Enterobacteria > Salmonella)
The steps and any description are KEGG's general ones. This genome's genes are matched to them by orthology.

## Reactions
* L-Aspartate => 4-Phospho-L-aspartate. ATP + L-Aspartate <=> ADP + 4-Phospho-L-aspartate (R00480, EC 2.7.2.4). Catalysed by aspartate kinase: lysC (SPA4037); bifunctional aspartokinase / homoserine dehydrogenase 1: thrA (SPA0002); bifunctional aspartokinase / homoserine dehydrogenase 2: metL (SPA3944).
* Sulfate => Adenylyl sulfate. ATP + Sulfate <=> Diphosphate + Adenylyl sulfate (R00529, EC 2.7.7.4). Catalysed by sulfate adenylyltransferase subunit 1: cysN (SPA2790); sulfate adenylyltransferase subunit 2: cysD (SPA2791).
* Pyruvate + L-Aspartate 4-semialdehyde => (2S,4S)-4-Hydroxy-2,3,4,5-tetrahydrodipicolinate. L-Aspartate 4-semialdehyde + Pyruvate <=> (2S,4S)-4-Hydroxy-2,3,4,5-tetrahydrodipicolinate + H2O (R10147, EC 4.3.3.7). Catalysed by 4-hydroxy-tetrahydrodipicolinate synthase: dapA (SPA0380).
* (2S,4S)-4-Hydroxy-2,3,4,5-tetrahydrodipicolinate => 2,3,4,5-Tetrahydrodipicolinate. 2,3,4,5-Tetrahydrodipicolinate + NAD+ + H2O <=> (2S,4S)-4-Hydroxy-2,3,4,5-tetrahydrodipicolinate + NADH + H+ (R04198, EC 1.17.1.8). Catalysed by 4-hydroxy-tetrahydrodipicolinate reductase: dapB (SPA0065).
* (2S,4S)-4-Hydroxy-2,3,4,5-tetrahydrodipicolinate => 2,3,4,5-Tetrahydrodipicolinate. 2,3,4,5-Tetrahydrodipicolinate + NADP+ + H2O <=> (2S,4S)-4-Hydroxy-2,3,4,5-tetrahydrodipicolinate + NADPH + H+ (R04199, EC 1.17.1.8). Catalysed by 4-hydroxy-tetrahydrodipicolinate reductase: dapB.

## Other genes on the map
* asd (SPA3390): aspartate-semialdehyde dehydrogenase [K00133; EC 1.2.1.11]

This pathway is Monobactam biosynthesis - Salmonella enterica subsp. enterica serovar Paratyphi A ATCC9150.
KEGG pathway spt00261
Class: Metabolism > Biosynthesis of other secondary metabolites

Monobactams are beta-lactam antibiotics containing a monocyclic beta-lactam nucleus, which is structurally different from penicillin and cephalosporin core structures with another fused ring. This diagram shows biosynthesis of nocardicin A, a naturally occurring monobactam, via the pentapeptide formed by condensation of L-4-hydroxyphenylglycine (L-pHPG), L-arginine and L-serine. Other naturally occurring monobactams are also shown but the biosynthetic pathway is not yet fully characterized. Sulfazecin and other 3-aminomonobactamic acid derivatives are derived from serine or threonine, and tabtoxinine-beta-lactam is a phytotoxin. Aztreonam, a synthetic monobactam originally isolated as SQ 26,180 from Chromobacterium violaceum, is the first clinically used monobactam.
